PWY-8279 in an organism or community that the file does not name
Subsystem of Rectum.out.p_ctg.gfa.seq.fa.len.linear.fa.bin.721 (ParkinsonLab/ChickenGIT_modeling), a genome-scale metabolic model of an organism or community that the file does not name. It holds 40 reactions and 5 genes.

1. (3R)-3-Hydroxybutanoyl-[acyl-carrier-protein] hydro-lyase, EC 4.2.1.59, 4.2.1.58, 4.2.1.60, 4.2.1.61
   (R)-3-Hydroxybutanoyl-[acyl-carrier protein] → H2O + But-2-enoyl-[acyl-carrier protein]  (cytosol)

2. 3-hydroxyacyl-[acyl-carrier-protein] dehydratase (n-C4:0), EC 4.2.1.59, 4.2.1.58, 4.2.1.60, 4.2.1.61
   (R)-3-Hydroxyacyl-[acyl-carrier protein] ⇌ H2O + But-2-enoyl-[acyl-carrier protein]  (cytosol)

3. (3R)-3-Hydroxybutanoyl-[acyl-carrier-protein] hydro-lyase, EC 2.3.1.85, 2.3.1.86
   D-3-Hydroxyhexanoyl-[acp] ⇌ H2O + (2E)-Hexenoyl-[acp]  (cytosol)
   Genes: sequence_2_873141_874073 or sequence_2_874156_874815

4. Hexanoyl-[acyl-carrier protein]:oxoacyl- and enoyl-reducing and thioester-hydrolysing), EC 2.3.1.86, 2.3.1.85
   H+ + NADPH + (2E)-Hexenoyl-[acp] → NADP + Hexanoyl-ACP  (cytosol)
   Genes: sequence_2_874156_874815

5. hexanoyl-[acyl-carrier protein]:malonyl-[acyl-carrier-protein] C-acyltransferase (decarboxylating), EC 2.3.1.179, 2.3.1.41
   H+ + Hexanoyl-ACP + Malonyl-acyl-carrierprotein- → CO2 + 3-oxooctanoyl-acp + ACP  (cytosol)
   Genes: sequence_2_870204_871118 or sequence_2_873141_874073 or sequence_2_874156_874815 or sequence_2_874856_876079

6. (3R)-3-Hydroxypalmitoyl-[acyl-carrier-protein] hydro-lyase, EC 2.3.1.85, 2.3.1.86
   R-3-hydroxypalmitoyl-acyl-carrierprotein- ⇌ H2O + (2E)-Hexadecenoyl-[acp]  (cytosol)
   Genes: sequence_2_873141_874073 or sequence_2_874156_874815

7. (3R)-3-Hydroxybutanoyl-[acyl-carrier-protein] hydro-lyase, EC 2.3.1.85, 2.3.1.86
   (R)-3-Hydroxydecanoyl-[acyl-carrier protein] ⇌ H2O + (2E)-Decenoyl-[acp]  (cytosol)
   Genes: sequence_2_873141_874073 or sequence_2_874156_874815

8. (3R)-3-Hydroxybutanoyl-[acyl-carrier-protein] hydro-lyase, EC 2.3.1.85, 2.3.1.86
   (R)-3-Hydroxyoctanoyl-[acyl-carrier protein] → H2O + (2E)-Octenoyl-[acp]  (cytosol)
   Genes: sequence_2_873141_874073 or sequence_2_874156_874815

9. Octanoyl-[acyl-carrier protein]:malonyl-CoA C-acyltransferase(decarboxylating, oxoacyl- and enoyl-reducing and thioester-hydrolysing), EC 2.3.1.86, 2.3.1.85
   H+ + NADPH + (2E)-Octenoyl-[acp] → NADP + Octanoyl-ACP  (cytosol)
   Genes: sequence_2_874156_874815

10. Octanoyl-[acyl-carrier protein]:malonyl-[acyl-carrier-protein] C-acyltransferase (decarboxylating), EC 2.3.1.179, 2.3.1.41
   H+ + Octanoyl-ACP + Malonyl-acyl-carrierprotein- → CO2 + 3-oxodecanoyl-acp + ACP  (cytosol)
   Genes: sequence_2_870204_871118 or sequence_2_873141_874073 or sequence_2_874156_874815 or sequence_2_874856_876079

11. fatty-acyl-ACP hydrolase, EC 3.1.2.14
   H2O + Octanoyl-ACP → H+ + ACP + octanoate  (cytosol)

12. (3R)-3-Hydroxypalmitoyl-[acyl-carrier-protein] hydro-lyase, EC 2.3.1.85, 2.3.1.86
   HMA ⇌ H2O + (2E)-Tetradecenoyl-[acp]  (cytosol)
   Genes: sequence_2_873141_874073 or sequence_2_874156_874815

13. Tetradecanoyl-[acyl-carrier protein]:malonyl-[acyl-carrier-protein] C-acyltransferase (decarboxylating), EC 2.3.1.179, 2.3.1.41
   H+ + Myristoyl-ACP + Malonyl-acyl-carrierprotein- → CO2 + 3-oxohexadecanoyl-acp + ACP  (cytosol)
   Genes: sequence_2_870204_871118 or sequence_2_873141_874073 or sequence_2_874156_874815 or sequence_2_874856_876079

14. butyryl-[acyl-carrier protein]:malonyl-[acyl-carrier-protein] C-acyltransferase (decarboxylating), EC 2.3.1.179, 2.3.1.41
   H+ + Butyryl-ACP + Malonyl-acyl-carrierprotein- → CO2 + 3-Oxohexanoyl-[acp] + ACP  (cytosol)
   Genes: sequence_2_870204_871118 or sequence_2_873141_874073 or sequence_2_874156_874815 or sequence_2_874856_876079

15. Decanoyl-[acyl-carrier protein]:malonyl-[acyl-carrier-protein] C-acyltransferase (decarboxylating), EC 2.3.1.179, 2.3.1.41
   H+ + Decanoyl-ACP + Malonyl-acyl-carrierprotein- → CO2 + 3-oxododecanoyl-acp + ACP  (cytosol)
   Genes: sequence_2_870204_871118 or sequence_2_873141_874073 or sequence_2_874156_874815 or sequence_2_874856_876079

16. Dodecanoyl-[acyl-carrier protein]: malonyl-CoA C-acyltransferase(decarboxylating, oxoacyl- and enoyl-reducing and thioester-hydrolysing), EC 2.3.1.86, 2.3.1.85
   H+ + NADPH + (2E)-Dodecenoyl-[acp] → NADP + Dodecanoyl-ACP  (cytosol)
   Genes: sequence_2_874156_874815

17. dodecanoyl-[acyl-carrier-protein]:malonyl-[acyl-carrier-protein] C-acyltransferase (decarboxylating), EC 2.3.1.179, 2.3.1.41
   H+ + Dodecanoyl-ACP + Malonyl-acyl-carrierprotein- → CO2 + 3-oxotetradecanoyl-acp + ACP  (cytosol)
   Genes: sequence_2_870204_871118 or sequence_2_873141_874073 or sequence_2_874156_874815 or sequence_2_874856_876079

18. Dodecanoyl-[acyl-carrier-protein] hydrolase, EC 3.1.2.21
   H2O + Dodecanoyl-ACP → H+ + ACP + ddca  (cytosol)
   Genes: sequence_3_381630_379462

19. (3R)-3-Hydroxypalmitoyl-[acyl-carrier protein] hydro-lyase, EC 4.2.1.59, 4.2.1.58, 4.2.1.60, 4.2.1.61
   R-3-hydroxypalmitoyl-acyl-carrierprotein- ⇌ H2O + 2-Hexadecenoyl-[acyl-carrier protein]  (cytosol)

20. 3-hydroxyacyl-[acyl-carrier-protein] dehydratase (n-C12:1), EC 4.2.1.59, 4.2.1.58, 4.2.1.60, 4.2.1.61
   (R)-3-hydroxy-cis-dodec-5-enoyl-[acyl-carrier protein] → H2O + trans-3-cis-5-dodecenoyl-[acyl-carrier protein]  (cytosol)

21. 3-hydroxyacyl-[acyl-carrier-protein] dehydratase (n-C14:1), EC 4.2.1.59, 4.2.1.58, 4.2.1.60, 4.2.1.61
   (R)-3-hydroxy-cis-myristol-7-eoyl-[acyl-carrier protein] → H2O + trans-3-cis-7-myristoleoyl-[acyl-carrier protein]  (cytosol)

22. 3-hydroxyacyl-[acyl-carrier-protein] dehydratase (n-C16:1), EC 4.2.1.59, 4.2.1.58, 4.2.1.60, 4.2.1.61
   (R)-3-hydroxy-cis-palm-9-eoyl-[acyl-carrier protein] → H2O + trans-3-cis-9-palmitoleoyl-[acyl-carrier protein]  (cytosol)

23. 3-hydroxyacyl-[acyl-carrier-protein] dehydratase (n-C18:0), EC 4.2.1.59, 4.2.1.58, 4.2.1.60, 4.2.1.61
   R-3-Hydroxyoctadecanoyl-acyl-carrierprotein- → H2O + trans-octadec-2-enoyl-[acyl-carrier protein]  (cytosol)

24. 3-hydroxyacyl-[acyl-carrier-protein] dehydratase (n-C18:1), EC 4.2.1.59, 4.2.1.58, 4.2.1.60, 4.2.1.61
   (R)-3-hydroxy-cis-vacc-11-enoyl-[acyl-carrier protein] → H2O + trans-3-cis-11-vacceoyl-[acyl-carrier protein]  (cytosol)

25. 3-oxoacyl-[acyl-carrier-protein] synthase (n-C12:1), EC 2.3.1.179, 2.3.1.41
   H+ + Malonyl-acyl-carrierprotein- + cis-dec-3-enoyl-[acyl-carrier protein] → CO2 + ACP + 3-oxo-cis-dodec-5-enoyl-[acyl-carrier protein]  (cytosol)
   Genes: sequence_2_874856_876079

26. 3-oxoacyl-[acyl-carrier-protein] synthase (n-C14:1), EC 2.3.1.179, 2.3.1.41
   H+ + Malonyl-acyl-carrierprotein- + cis-dodec-5-enoyl-[acyl-carrier protein] → CO2 + ACP + 3-oxo-cis-myristol-7-eoyl-[acyl-carrier protein]  (cytosol)
   Genes: sequence_2_874856_876079

27. 3-oxoacyl-[acyl-carrier-protein] synthase (n-C16:1), EC 2.3.1.179, 2.3.1.41
   H+ + Malonyl-acyl-carrierprotein- + Tetradecenoyl-ACP → CO2 + ACP + 3-oxo-cis-palm-9-eoyl-[acyl-carrier protein]  (cytosol)
   Genes: sequence_2_874856_876079

28. 3-oxoacyl-[acyl-carrier-protein] synthase (n-C18:0), EC 2.3.1.179, 2.3.1.41
   H+ + Malonyl-acyl-carrierprotein- + Palmitoyl-ACP → CO2 + ACP + 3-Oxooctadecanoyl-[acyl-carrier protein]  (cytosol)
   Genes: sequence_2_874856_876079

29. 3-oxoacyl-[acyl-carrier-protein] synthase (n-C18:1), EC 2.3.1.179, 2.3.1.41
   H+ + Malonyl-acyl-carrierprotein- + Hexadecenoyl-ACP → CO2 + ACP + 3-oxo-cis-vacc-11-enoyl-[acyl-carrier protein]  (cytosol)
   Genes: sequence_2_874856_876079

30. fatty-acyl-ACP hydrolase, EC 3.1.2.14
   H2O + Decanoyl-ACP → H+ + ACP + Decanoate  (cytosol)

31. fatty-acyl-ACP hydrolase, EC 3.1.2.14
   H2O + Myristoyl-ACP → H+ + ACP + Myristic acid  (cytosol)

32. fatty-acyl-ACP hydrolase, EC 3.1.2.14
   H2O + Octadecanoyl-ACP → H+ + ACP + ocdca  (cytosol)

33. b-ketoacyl synthetase (Iso-C14:0), EC 2.3.1.179, 2.3.1.41
   12 H+ + 8 NADPH + 4 Malonyl-acyl-carrierprotein- + Iso-C6:0 ACP → 4 H2O + 4 CO2 + 8 NADP + 4 ACP + Iso-C14:0 ACP  (cytosol)
   Genes: sequence_2_874856_876079

34. b-ketoacyl synthetase (Iso-C15:0), EC 2.3.1.179, 2.3.1.41
   12 H+ + 8 NADPH + 4 Malonyl-acyl-carrierprotein- + Iso-C7:0 ACP → 4 H2O + 4 CO2 + 8 NADP + 4 ACP + iso-C15:0 ACP  (cytosol)
   Genes: sequence_2_874856_876079

35. b-ketoacyl synthetase (C15:0), EC 2.3.1.179, 2.3.1.41
   15 H+ + 10 NADPH + 5 Malonyl-acyl-carrierprotein- + Fatty Acid (n-C5:0 ACP) → 5 H2O + 5 CO2 + 10 NADP + 5 ACP + pentadecanoyl-ACP (n-C15:0ACP)  (cytosol)
   Genes: sequence_2_874856_876079

36. b-ketoacyl synthetase (Iso-C16:0), EC 2.3.1.179, 2.3.1.41
   15 H+ + 10 NADPH + 5 Malonyl-acyl-carrierprotein- + Iso-C6:0 ACP → 5 H2O + 5 CO2 + 10 NADP + 5 ACP + Iso-C16:0 ACP  (cytosol)
   Genes: sequence_2_874856_876079

37. b-ketoacyl synthetase (C17:0), EC 2.3.1.179, 2.3.1.41
   18 H+ + 12 NADPH + 6 Malonyl-acyl-carrierprotein- + Fatty Acid (n-C5:0 ACP) → 6 H2O + 6 CO2 + 12 NADP + 6 ACP + heptadecanoyl-ACP (n-C17:0ACP)  (cytosol)
   Genes: sequence_2_874856_876079

38. MALONYL-ACPDECARBOX-RXN, EC 2.3.1.179, 2.3.1.41
   H+ + Malonyl-acyl-carrierprotein- → CO2 + Acetyl-ACP  (cytosol)
   Genes: sequence_2_874856_876079

39. Acyl-[acyl-carrier-protein]:malonyl-[acyl-carrier-protein] C-acyltransferase (decarboxylating), EC 2.3.1.179, 2.3.1.41
   H+ + Malonyl-acyl-carrierprotein- + Acetyl-ACP → CO2 + Acetoacetyl-ACP + ACP  (cytosol)
   Genes: sequence_2_870204_871118 or sequence_2_873141_874073 or sequence_2_874156_874815 or sequence_2_874856_876079

40. RXN-9548, EC 3.1.2.14
   H2O + Stearoyl-[acyl-carrier protein] → H+ + ACP + ocdca  (cytosol)